KBase model GCF_000092385.1: Propanoate metabolism
Organism: Streptomyces bingchenggensis BCW-1
6 reactions and 10 genes.
The model file names no subsystems; reactions are grouped by the subsystem or pathway that their identifiers have in BiGG, VMH, KEGG or MetaCyc, so a group may be only a fragment of its pathway.

reaction | equation | compartment | EC | gene rule | PMID
rxn00671_c0: 2-Methyl-3-oxopropanoate:NAD+ oxidoreductase (CoA-propanoylating) | NAD + CoA + 3-Oxo-2-methylpropanoate ⇌ NADH + CO2 + Propionyl-CoA | cytosol | 1.2.1.27 | (SBI_RS34545 and SBI_RS02820) or SBI_RS03815 | -
rxn00670_c0: propanoyl-CoA:phosphate propanoyltransferase | Phosphate + Propionyl-CoA ⇌ CoA + Propionyl phosphate | cytosol | 2.3.1.-, 2.3.1.222, 2.3.1.8 | SBI_RS18265 | -
rxn00985_c0: ATP:propanoate phosphotransferase | ATP + Propionate ⇌ ADP + Propionyl phosphate | cytosol | 2.7.2.1, 2.7.2.15 | SBI_RS18270 | -
rxn00669_c0: Propanoate:CoA ligase (ADP-forming) | ATP + CoA + Propionate ⇌ ADP + Phosphate + Propionyl-CoA | cytosol | 6.2.1.13 | (SBI_RS28610 and SBI_RS14410 and SBI_RS05720 and SBI_RS31840) or SBI_RS13205 | -
rxn00986_c0: ATP:propanoate adenylyltransferase | PPi + Propionyladenylate → ATP + Propionate | cytosol | 6.2.1.1, 6.2.1.17 | SBI_RS28610 and SBI_RS14410 and SBI_RS05720 and SBI_RS31840 | -
rxn00675_c0: Propionyladenylate:CoA propionyltransferase | CoA + Propionyladenylate → AMP + H+ + Propionyl-CoA | cytosol | 6.2.1.1, 6.2.1.17 | SBI_RS28610 and SBI_RS14410 and SBI_RS05720 and SBI_RS31840 | -